One subsystem of 679190.3 (emmamglass/bacterialvaginosis_interactions), a genome-scale metabolic model of Hoylesella buccalis ATCC 35310: 3 reactions and 2 genes.
The model file names no subsystems; reactions are grouped by the subsystem or pathway that their identifiers have in BiGG, VMH, KEGG or MetaCyc, so a group may be only a fragment of its pathway.
Gene identifiers with a prefix, such as fnu:FN1424, appear to be sequence matches in KEGG and can belong to other species.

1. Acyl-Coa Oxidase, EC 1.3.3.6
   Hexanoyl-CoA + O2 => (2E)-Hexenoyl-CoA + H2O2  (cytosol)
   Genes: fnu:FN1424 or lkm:EFP84_03675

2. Acyl-Coa Oxidase, EC 1.3.3.6
   Myristoyl-CoA + O2 => (2E)-Tetradecenoyl-CoA + H2O2  (cytosol)
   Genes: lkm:EFP84_03675

3. Acyl-Coa Oxidase, EC 1.3.3.6
   O2 + Palmitoyl-CoA => (2E)-Hexadecenoyl-CoA + H2O2  (cytosol)
   Genes: lkm:EFP84_03675

Subsystem: fatty acid beta-oxidation II (peroxisome)